ATP biosynthesis in an organism or community that the file does not name
Subsystem of bin1 (pavan-kumar-s/community_modelling), a genome-scale metabolic model of an organism or community that the file does not name. It holds 3 reactions and 83 genes.

reaction | equation | compartment | EC | gene rule | PMID
rxn00062_c0: ATP phosphohydrolase (protein-secreting) | H2O + ATP => Phosphate + H+ + ADP | cytosol | 7.6.2.2, 3.6.3.44 | ((NODE_1_786071_784272 or NODE_1_154057_152474 or NODE_1_1463399_1462671 or NODE_1_401617_403074 or NODE_1_1437658_1436600 or NODE_1_965772_964195 or NODE_1_1412415_1413362 or NODE_1_1552830_1551859 or NODE_1_188132_189649 or NODE_1_1097575_1098285 or NODE_1_56417_57175 or NODE_1_132269_133687 or NODE_1_1553816_1552884 or NODE_1_959231_960085 or NODE_1_384247_384981 or NODE_1_1411429_1412376 or NODE_1_922588_923334 or NODE_1_896022_896915 or NODE_1_609473_608856 or NODE_1_685680_684889 or NODE_1_217292_218218 or NODE_1_684686_683880 or NODE_11_2336_1398 or NODE_11_3346_2564 or NODE_11_282199_283701 or NODE_11_42724_44256 or NODE_12_101862_103658 or NODE_12_59063_57339 or NODE_12_200371_201927 or NODE_12_71792_71076 or NODE_12_139002_138313 or NODE_18_72468_73745 or NODE_2_454721_457966 or NODE_2_631899_630439 or NODE_2_722368_721589 or NODE_2_60730_61677 or NODE_2_102930_102388 or NODE_2_61700_62638 or NODE_2_79795_80994 or NODE_3_204009_205739 or NODE_3_370069_368582 or NODE_3_401323_402789 or NODE_3_91134_90415 or NODE_3_444407_443655 or NODE_3_205918_207444 or NODE_5_5160_3703 or NODE_5_114733_113192 or NODE_7_91311_89866 or NODE_7_34327_35082 or NODE_7_219126_220625 or NODE_7_138362_136296 or NODE_7_98283_96751 or NODE_8_189208_189966 or NODE_8_52981_51482 or NODE_8_194899_195891 or NODE_8_87311_88249 or NODE_8_86301_87083 or NODE_8_289653_287812) and NODE_11_268201_266669 and NODE_11_265653_264340 and NODE_11_266609_265749 and NODE_11_148211_147546 and NODE_11_264316_263900 and (NODE_11_255794_255003 or NODE_12_14727_15782) and (NODE_11_194233_193175 or NODE_17_18081_16990 or NODE_18_52054_51041 or NODE_22_66199_67332 or NODE_7_286367_285459) and NODE_12_167850_166132 and NODE_12_169635_167857 and NODE_12_13262_14032 and NODE_7_58328_55533) or NODE_1_306774_307949 or NODE_1_599501_598758 | -
rxn08173_c0: F(1)-ATPase | Phosphate [cytosol] + ADP [cytosol] + 4 H+ [extracellular space] => H2O [cytosol] + 3 H+ [cytosol] + ATP [cytosol] | several | 7.1.2.2, 3.6.3.14 | (NODE_1_401590_403041 or NODE_1_188132_189649 or NODE_11_282199_283701 or NODE_11_42763_44301 or NODE_18_72468_73745 or NODE_2_631923_630445 or NODE_3_370114_368597 or NODE_3_401308_402795 or NODE_7_91335_89857 or NODE_7_219126_220625 or NODE_8_52978_51476) and NODE_11_268201_266669 and NODE_11_265653_264340 and NODE_11_266609_265749 and NODE_11_148211_147546 and NODE_11_264316_263900 | -
rxn13766_c0: ATP synthase (three protons for one ATP) | H2O [cytosol] + 2 H+ [cytosol] + ATP [cytosol] => Phosphate [cytosol] + ADP [cytosol] + 3 H+ [extracellular space] | several | 7.1.2.2, 3.6.3.14 | (NODE_1_401590_403041 or NODE_1_188132_189649 or NODE_11_282199_283701 or NODE_11_42763_44301 or NODE_18_72468_73745 or NODE_2_631923_630445 or NODE_3_370114_368597 or NODE_3_401308_402795 or NODE_7_91335_89857 or NODE_7_219126_220625 or NODE_8_52978_51476) and NODE_11_268201_266669 and NODE_11_265653_264340 and NODE_11_266609_265749 and NODE_11_148211_147546 and NODE_11_264316_263900 | -